L_helveticus_CNRZ32 (BioSystemsUM/lab_models): Alternate Carbon Metabolism
Organism: an organism or community that the file does not name
18 reactions and 18 genes.
The model file names no subsystems; reactions are grouped by the subsystem or pathway that their identifiers have in BiGG, VMH, KEGG or MetaCyc, so a group may be only a fragment of its pathway.

- Glycerol + NAD+ <-> D-Glyceraldehyde + H+ + NADH in the cytoplasm. Alcohol dehydrogenase (glycerol) (EC 1.1.1.21, 1.1.1.72), encoded by adhE.
- UDPglucose <-> UDPgalactose in the cytoplasm. UDPglucose 4-epimerase (EC 5.1.3.2), encoded by galE.
- Alpha-D-Galactose 1-phosphate + UDPglucose <-> D-Glucose 1-phosphate + UDPgalactose in the cytoplasm. UDPglucose--hexose-1-phosphate uridylyltransferase (EC 2.7.7.12), encoded by LHE_RS19730.
- D-Glucose 1-phosphate <-> Alpha-D-glucose 6 phosphate in the cytoplasm. Phosphoglucomutase (EC 5.4.2.2, 5.4.2.5, 5.4.2.8), encoded by LHE_RS15440.
- Phosphate + Propanoyl-CoA <-> CoA + Propanoyl phosphate in the cytoplasm. Phosphate acetyltransferase (EC 2.3.1.222, 2.3.1.8), encoded by pta.
- ATP + Propanoate <-> ADP + Propanoyl phosphate in the cytoplasm. Propionate kinase (EC 2.7.2.15), encoded by LHE_RS15725 or LHE_RS14255 or LHE_RS12710.
- Arbutin 6-phosphate + H2O -> Beta D glucose 6 phosphate + Hydroquinone in the cytoplasm. Arbutin 6-phosphate glucohydrolase (EC 3.2.1.86), encoded by LHE_RS20560 or LHE_RS16560.
- N-Acetyl-D-glucosamine 6-phosphate + H2O -> Acetate + D-Glucosamine 6-phosphate in the cytoplasm. N-acetylglucosamine-6-phosphate deacetylase (EC 3.5.1.25), encoded by nagA.
- ATP + Glycerol -> ADP + Glycerol 3-phosphate + H+ in the cytoplasm. Glycerol kinase (EC 2.7.1.30), encoded by LHE_RS21595.
- H2O + Alpha,alpha-Trehalose 6-phosphate -> Alpha-D-glucose 6 phosphate + Alpha D-glucose in the cytoplasm. Trehalose-6-phosphate hydrolase (EC 3.2.1.122, 3.2.1.93), encoded by treC.
- 6-Phospho-beta-D-glucosyl-(1,4)-D-glucose + H2O -> Beta D glucose 6 phosphate + Beta-D-Glucose in the cytoplasm. Cellobiose hydrolase (EC 3.2.1.86), encoded by LHE_RS16560 or LHE_RS20560.
- Adenosine + H2O -> Adenine + D-Ribose in the cytoplasm. Adenosine hydrolase (EC 3.2.2.1, 3.2.2.7, 3.2.2.8), encoded by LHE_RS16485.
- ATP + D-Ribose -> ADP + H+ + Alpha-D-Ribose 5-phosphate in the cytoplasm. Ribokinase (EC 2.7.1.15), encoded by rbsK.
- Alpha-D-Ribose 1-phosphate <-> Alpha-D-Ribose 5-phosphate in the cytoplasm. Phosphopentomutase (EC 5.4.2, 5.4.2.2, 5.4.2.7), encoded by LHE_RS15440.
- ATP + Deoxyribose -> 2-Deoxy-D-ribose 5-phosphate + ADP + H+ in the cytoplasm. Deoxyribokinase (EC 2.7.1.15), encoded by rbsK.
- 2-Deoxy-D-ribose 5-phosphate <-> Acetaldehyde + Glyceraldehyde 3-phosphate in the cytoplasm. Deoxyribose-phosphate aldolase (EC 4.1.2.4), encoded by LHE_RS21410.
- Alpha D galactose + ATP -> ADP + Alpha-D-Galactose 1-phosphate + H+ in the cytoplasm. Galactokinase (EC 2.7.1.6), encoded by LHE_RS19735.
- Formyl-CoA(4-) + Oxalate <-> Formate + Oxalyl-CoA in the cytoplasm. Formyl-CoA Transferase (EC 2.8.3.16), encoded by LHE_RS21385.

Genes: rbsK, adhE, galE, LHE_RS15440, pta, LHE_RS20560, LHE_RS16560, nagA, LHE_RS21410, LHE_RS21595, treC, LHE_RS16485, LHE_RS15725, LHE_RS14255, LHE_RS12710, LHE_RS19735, LHE_RS19730, LHE_RS21385